One subsystem of AGORA2 Escherichia coli KTE136, a genome-scale metabolic model of Escherichia coli KTE136, version 2.01: 33 reactions and 66 genes.

- (3S)-citramalyl-CoA(5-) ⇌ H2O + itaconyl-CoA(5-) in the cytosol. L-Citramalyl-CoA hydro-lyase, encoded by A1YO_RS01830.
- Aminoacetaldehyde + H2O + NAD+ ⇌ Glycine + 2 H+ + NADH in the cytosol. aldehyde dehydrogenase (aminoacetaldehyde, nad[c]) (EC 1.2.1.3), encoded by WP_000115957.1 or WP_001075711.1 or WP_000153502.1 or WP_000183978.1. MetaNetX MNXR27865.
- (R)-Acetoin ⇌ (S)-Acetoin in the cytosol. (R)-Acetoin racemase, encoded by A1YO_RS03605 or WP_000816280.1.
- CO2 + NADH + Succinyl-CoA → 2-Oxoglutarate + CoA + NAD+ in the cytosol. 2-Oxogluterate synthase (EC 1.2.4.2, 1.8.1.4, 2.3.1.61), encoded by A1YO_RS16310 or A1YO_RS16305. MetaNetX MNXR595.
- D-Glyceraldehyde + H+ + NADH ⇌ Glycerol + NAD+ in the cytosol. alcohol dehydrogenase (glycerol) (EC 1.1.1.1), encoded by A1YO_RS13605 or A1YO_RS12610 or A1YO_RS02575 or A1YO_RS18065 or A1YO_RS20305. MetaNetX MNXR68334.
- H2O + (S)-lactaldehyde + NAD+ → 2 H+ + L-lactate + NADH in the cytosol. Lactaldehyde Dehydrogenase (EC 1.2.1.22), encoded by A1YO_RS02580 or A1YO_RS12910. Rhea 14280; KEGG R01446; MetaNetX MNXR101018.
- L-lactate → Acetaldehyde + Formate in the cytosol. S lactate acetaldehyde lyase formate forming, encoded by A1YO_RS19580.
- Acetaldehyde + CoA + NAD+ ⇌ Acetyl-CoA + H+ + NADH in the cytosol. acetaldehyde dehydrogenase (acetylating) (EC 1.2.1.10), encoded by WP_000044314.1 or A1YO_RS13605 or A1YO_RS08145. MetaNetX MNXR353.
- Acetyl-CoA + Carboxybiotin-carboxyl-carrier protein → Holocarboxylase (biotin covalent bound to Lys residue of apoC) + Malonyl-CoA in the cytosol. Acetyl-CoA:carbon-dioxide ligase (ADP-forming) (EC 6.4.1.2), encoded by A1YO_RS18590 and A1YO_RS08700. MetaNetX MNXR48676.
- Acetyl-CoA + CO2 + Reduced ferredoxin ⇌ CoA + Oxidized ferredoxin + H+ + Pyruvate in the cytosol. Pyruvate-flavodoxin oxidoreductase (EC 1.2.7.-) (EC 1.2.7.1), encoded by A1YO_RS13070. MetaNetX MNXR84837.
- 2-Oxobutanoate + H+ + Pyruvate → (S)-2-Aceto-2-hydroxybutanoate + CO2 in the cytosol. 2-aceto-2-hydroxybutanoate synthase (EC 2.2.1.6), encoded by WP_000168480.1 or WP_001315617.1. MetaNetX MNXR76182.
- Propanal + Pyruvate ⇌ 4-Hydroxy-2-oxohexanoate in the cytosol. 4-hydroxy-2-oxohexanoate pyruvate-lyase (propanal-forming), encoded by WP_001013499.1 or A1YO_RS17940.
- D-lactate + NAD+ ⇌ H+ + NADH + Pyruvate in the cytosol. D-Lactate Dehydrogenase (EC 1.1.1.28), encoded by (A1YO_RS09535 or WP_000097369.1 or A1YO_RS13055) or (A1YO_RS13055 or WP_000097369.1 or A1YO_RS09535). Rhea 16372; KEGG R00704; MetaNetX MNXR101037.
- CoA + Pyruvate → Acetyl-CoA + Formate in the cytosol. pyruvate formate lyase (EC 2.3.1.54), encoded by (A1YO_RS04835 or A1YO_RS00315 or A1YO_RS15520) or (A1YO_RS00310 or A1YO_RS15515 or A1YO_RS15125). MetaNetX MNXR4175.
- Acetyl-CoA + phosphate ⇌ Acetyl phosphate + CoA in the cytosol. phosphotransacetylase (EC 2.3.1.8), encoded by WP_000582978.1 or A1YO_RS08795 or WP_000086722.1. MetaNetX MNXR4502.
- Acetate + ATP ⇌ Acetyl phosphate + ADP in the cytosol. acetate kinase (EC 2.7.2.1), encoded by (A1YO_RS04830 or WP_000095707.1 or A1YO_RS08800) or (WP_001297162.1 or A1YO_RS04830). MetaNetX MNXR390.
- Acetyl phosphate + H2O → Acetate + H+ + phosphate in the cytosol. acylphosphatase (2) (EC 3.6.1.7), encoded by A1YO_RS14795. MetaNetX MNXR461.
- Acetate + Diphosphate → Acetyl phosphate + phosphate in the cytosol. Pyrophosphate:acetate phosphotransferase, encoded by A1YO_RS17165 or WP_000855400.1 or A1YO_RS18100 or WP_000661649.1. MetaNetX MNXR8294.
- Formate + H+ → CO2 + Hydrogen in the cytosol. Formate-hydrogen lyase (EC 1.2.1.2, 1.12.1.2), no gene assigned. MetaNetX MNXR68996.
- H2O + Pyruvate + Ubiquinone-8 → Acetate + CO2 + Ubiquinol-8 in the cytosol. pyruvate oxidase (EC 1.2.2.2), encoded by A1YO_RS15280. MetaNetX MNXR55841.
- 2 Ferricytochrome c + L-lactate → 2 Ferrocytochrome C + 2 H+ + Pyruvate in the cytosol. L-Lactate dehydrogenase, irreversible, encoded by A1YO_RS02480.
- L-lactate + Ubiquinone-8 → Pyruvate + Ubiquinol-8 in the cytosol. L-Lactate dehydrogenase (ubiquinone) (EC 1.1.2.3), encoded by A1YO_RS02480. MetaNetX MNXR55668.
- L-lactate + Menaquinone 8 → Menaquinol 8 + Pyruvate in the cytosol. L-Lactate dehydrogenase (menaquinone) (EC 1.1.2.3), encoded by A1YO_RS02480. MetaNetX MNXR69304.
- glycolaldehyde + H+ + NADH ⇌ 1,2-Ethanediol + NAD+ in the cytosol. Lactaldehyde reductase (glycolaldehyde), encoded by WP_000013588.1 or A1YO_RS06530. MetaNetX MNXR14888.
- L-malate + NADP+ → CO2 + NADPH + Pyruvate in the cytosol. Malic Enzyme (NADP) (EC 1.1.1.40), encoded by A1YO_RS08105 or WP_000342642.1. Rhea 18256; KEGG R00216; MetaNetX MNXR101443.
- glycerone + Phosphoenolpyruvate → Dihydroxyacetone phosphate + Pyruvate in the cytosol. Dihydroxyacetone phosphotransferase (EC 2.7.1.121), encoded by A1YO_RS13805 or A1YO_RS13805 or A1YO_RS13805 or A1YO_RS13800 or A1YO_RS13805 or A1YO_RS13795. MetaNetX MNXR1539.
- Dihydroxyacetone phosphate → methylglyoxal + phosphate in the cytosol. Methylglyoxal Synthase (EC 4.2.3.3), encoded by A1YO_RS14820 or WP_000424181.1. Rhea 17940; KEGG R01016; MetaNetX MNXR101551.
- Reduced glutathione + methylglyoxal → (R)-S-lactoylglutathionate(1-) in the cytosol. Lactoylglutathione Lyase (EC 4.4.1.5), encoded by WP_001237796.1 or A1YO_RS11880. Rhea 19072; KEGG R02530; MetaNetX MNXR100355.
- H2O + (R)-S-lactoylglutathionate(1-) → Reduced glutathione + H+ + D-lactate in the cytosol. Hydroxyacylglutathione Hydrolase (EC 3.1.2.6), encoded by WP_001052720.1 or A1YO_RS18450. Rhea 25248; KEGG R01736; MetaNetX MNXR100353.
- 2 Ferricytochrome c + D-lactate → 2 Ferrocytochrome C + 2 H+ + Pyruvate in the cytosol. D-Lactate dehydrogenase irreversible (EC 1.1.2.4, 1.1.2.5), encoded by A1YO_RS09535 or A1YO_RS13055 or WP_000097369.1. MetaNetX MNXR68632.
- D-lactate + Ubiquinone-8 → Pyruvate + Ubiquinol-8 in the cytosol. D-lactate dehydrogenase (EC 1.1.2.4), encoded by A1YO_RS09535 or WP_000097369.1 or A1YO_RS13055. MetaNetX MNXR69308.
- CO2 + H2O + Phosphoenolpyruvate → H+ + Oxaloacetate + phosphate in the cytosol. phosphoenolpyruvate carboxylase (EC 4.1.1.31), encoded by WP_001005579.1 or A1YO_RS00290.
- Oxaloacetate + Diphosphate → CO2 + Phosphoenolpyruvate + phosphate in the cytosol. Pyrophosphate:oxaloacetate carboxy-lyase (transphosphorylating), encoded by WP_000122080.1 or A1YO_RS05935. MetaNetX MNXR6073.

Genes: A1YO_RS01830, WP_000115957.1, WP_001075711.1, WP_000153502.1, WP_000183978.1, WP_000044314.1, A1YO_RS13605, A1YO_RS08145, A1YO_RS18590, A1YO_RS08700, WP_000168480.1, WP_001315617.1, A1YO_RS04830, WP_000095707.1, A1YO_RS08800, WP_001297162.1, A1YO_RS03605, WP_000816280.1, A1YO_RS14795, A1YO_RS16310, A1YO_RS16305, A1YO_RS12610, A1YO_RS02575, A1YO_RS18065, A1YO_RS20305, A1YO_RS13805, A1YO_RS13800, A1YO_RS13795, A1YO_RS09535, A1YO_RS13055, WP_000097369.1, WP_001052720.1, A1YO_RS18450, WP_001013499.1, A1YO_RS17940, A1YO_RS19580, A1YO_RS02580, A1YO_RS12910, WP_000013588.1, A1YO_RS06530, WP_001237796.1, A1YO_RS11880, A1YO_RS02480, A1YO_RS08105, WP_000342642.1, A1YO_RS14820, WP_000424181.1, A1YO_RS04835, A1YO_RS00315, A1YO_RS15520, A1YO_RS00310, A1YO_RS15515, A1YO_RS15125, A1YO_RS13070, A1YO_RS15280, WP_001005579.1, A1YO_RS00290, A1YO_RS17165, WP_000855400.1, A1YO_RS18100, WP_000661649.1, WP_000122080.1, A1YO_RS05935, WP_000582978.1, A1YO_RS08795, WP_000086722.1

Subsystem: Pyruvate metabolism